Methane metabolism in Clostridium tetani E88
Subsystem of Clostridium tetani E88 (ModelSEED/ProjectNotebooks), a genome-scale metabolic model of Clostridium tetani E88. It holds 3 reactions and 4 genes.
The model file names no subsystems; reactions are grouped by the subsystem or pathway that their identifiers have in BiGG, VMH, KEGG or MetaCyc, so a group may be only a fragment of its pathway.

reaction | equation | compartment | EC | gene rule | PMID
rxn00786: D-Fructose-1,6-bisphosphate D-glyceraldehyde-3-phosphate-lyase | D-fructose-1,6-bisphosphate ⇌ Glyceraldehyde3-phosphate + Glycerone-phosphate | cytosol | 4.1.2.13 | peg_266 | -
rxn00545: ATP:D-fructose-6-phosphate 1-phosphotransferase | ATP + D-fructose-6-phosphate ⇌ ADP + D-fructose-1,6-bisphosphate | cytosol | 2.7.1.11 | peg_2238 | -
rxn00549: D-Fructose-1,6-bisphosphate 1-phosphohydrolase | D-fructose-1,6-bisphosphate + H2O → H+ + Phosphate + D-fructose-6-phosphate | cytosol | 3.1.3.11 | peg_504 or peg_879 | -